iRH830_sap_KO_aspta.smbl (St659/SodalisFBAEvolution): Methionine Metabolism
Organism: an organism or community that the file does not name
8 reactions.
The model file names no subsystems; reactions are grouped by the subsystem or pathway that their identifiers have in BiGG, VMH, KEGG or MetaCyc, so a group may be only a fragment of its pathway.

1. S-adenosylhomocysteine nucleosidase (AHCYSNS), EC 3.2.2.9
   S-Adenosyl-L-homocysteine + H2O => Adenine + S-Ribosyl-L-homocysteine  (cytosol)

2. S-ribosylhomocysteine cleavage enzyme (RHCCE), EC 4.4.1.21
   S-Ribosyl-L-homocysteine => 4,5-dihydroxy-2,3-pentanedione + L-Homocysteine  (cytosol)

3. Methionine synthase (METS), EC 2.1.1.13
   5-Methyltetrahydrofolate + L-Homocysteine => H+ + L-Methionine + 5,6,7,8-Tetrahydrofolate  (cytosol)

4. Methionine adenosyltransferase (METAT), EC 2.5.1.6
   ATP C10H12N5O13P3 + H2O + L-Methionine => S-Adenosyl-L-methionine + Phosphate + Diphosphate  (cytosol)

5. Homoserine O-succinyltransferase (HSST), EC 2.3.1.46
   L-Homoserine + Succinyl-CoA => Coenzyme A + O-Succinyl-L-homoserine  (cytosol)

6. O-succinylhomoserine lyase (L-cysteine) (SHSL1), EC 2.5.1.48
   L-Cysteine + O-Succinyl-L-homoserine => L-Cystathionine + H+ + Succinate  (cytosol)

7. Cystathionine b-lyase (CYSTL), EC 4.4.1.8
   L-Cystathionine + H2O => L-Homocysteine + Ammonium + Pyruvate  (cytosol)

8. L-methionine-S-oxide reductase (METSOXR1), EC 1.8.4.13, 1.8.4.14
   L-Methionine Sulfoxide + Reduced thioredoxin => H2O + L-Methionine + Oxidized thioredoxin  (cytosol)